SRR9222178.asm1 (Gibbons-Lab/2021_microbiome_course_data): Butanoate metabolism
Organism: an organism or community that the file does not name
10 reactions and 9 genes.
The model file names no subsystems; reactions are grouped by the subsystem or pathway that their identifiers have in BiGG, VMH, KEGG or MetaCyc, so a group may be only a fragment of its pathway.

1. ACTD_1
   Diacetyl + Nicotinamide adenine dinucleotide - reduced + H+ → R Acetoin + Nicotinamide adenine dinucleotide  (cytosol)
   Genes: k141_182_131

2. ARSR
   R Acetoin ⇌ S-acetoin  (cytosol)

3. Alcohol dehydrogenase (butanol) NADP depnedent (ALCD4y), EC 1.1.1.-, 1.1.1.1, 1.1.1.188, 1.1.1.2, 1.1.1.21
   Butanol + Nicotinamide adenine dinucleotide phosphate → Butanal + H+ + Nicotinamide adenine dinucleotide phosphate - reduced  (cytosol)
   Genes: k141_216_25
   KEGG R03545; MetaNetX MNXR95729

4. Butanol synthase (BTS), EC 1.1.1.-
   Butanal + H+ + Nicotinamide adenine dinucleotide - reduced ⇌ 1-Butanol + Nicotinamide adenine dinucleotide  (cytosol)
   Genes: k141_188_8 or k141_189_49 or k141_216_25
   Rhea 33199, 33200; KEGG R03544; MetaNetX MNXR95728

5. Butanol synthase (NADPH) (BTS_nadph), EC 1.1.1.-, 1.1.1.1, 1.1.1.188, 1.1.1.2, 1.1.1.21
   Butanal + H+ + Nicotinamide adenine dinucleotide phosphate - reduced → 1-Butanol + Nicotinamide adenine dinucleotide phosphate  (cytosol)
   Genes: k141_137_3 or k141_216_25
   KEGG R03545; MetaNetX MNXR95729

6. BNOCA
   Butanoyl-CoA + H+ + Nicotinamide adenine dinucleotide phosphate - reduced → Butanal + Coenzyme A + Nicotinamide adenine dinucleotide phosphate  (cytosol)
   Genes: k141_216_25

7. Butyryl-coA reductase (NADH) (BTCOARx), EC 1.2.1.10, 1.2.1.57, 1.2.1.87
   Butanoyl-CoA + H+ + Nicotinamide adenine dinucleotide - reduced → Butanal + Coenzyme A + Nicotinamide adenine dinucleotide  (cytosol)
   Genes: k141_216_25
   Rhea 22968, 22969; KEGG R01172; MetaNetX MNXR96320

8. HCO3 equilibration reaction (HCO3E), EC 4.2.1.1
   CO2 + H2O ⇌ H+ + Bicarbonate  (cytosol)
   Genes: k141_118_29 or k141_182_97 (can also be spontaneous)
   Rhea 10748, 10749; KEGG R00132, R10092; MetaNetX MNXR100482

9. HMGL_2
   Hydroxymethylglutaryl CoA → Acetoacetate + Acetyl-CoA  (cytosol)
   Genes: k141_118_90 or k141_188_26

10. SAOR
   Diacetyl + Nicotinamide adenine dinucleotide - reduced + H+ → S-acetoin + Nicotinamide adenine dinucleotide  (cytosol)
   Genes: k141_182_131

Genes: k141_182_131, k141_216_25, k141_188_8, k141_189_49, k141_137_3, k141_118_29, k141_182_97, k141_118_90, k141_188_26